The Consensus Genome-Scale Metabolic Model of Yeast (SysBioChalmers/overflow): Transport [c, e] (part 1 of 4)
Organism: Saccharomyces cerevisiae S288C
652 reactions and 119 genes.

1. ATPase, plasma membrane (r_0227_EXP_1), EC 3.6.1.5, 3.6.3.6
   4.61199 prot_P05030 [cytoplasm] + 0.20838 prot_P32903 [cytoplasm] + 0.224444 prot_P40975 [cytoplasm] + ATP [cytoplasm] + H2O [cytoplasm] → ADP [cytoplasm] + H+ [extracellular] + phosphate [cytoplasm]
   Genes: PMP1 [YCR024C-A] and PMP2 [YEL017C-A] and PMA1 [YGL008C]
   Evidence: PMID 10409709

2. ATPase, plasma membrane (r_0227_EXP_2), EC 3.6.1.5, 3.6.3.6
   4.73019 prot_P19657 [cytoplasm] + 0.20838 prot_P32903 [cytoplasm] + 0.224444 prot_P40975 [cytoplasm] + ATP [cytoplasm] + H2O [cytoplasm] → ADP [cytoplasm] + H+ [extracellular] + phosphate [cytoplasm]
   Genes: PMP1 [YCR024C-A] and PMP2 [YEL017C-A] and PMA2 [YPL036W]
   Evidence: PMID 10409709

3. ATPase, plasma membrane (r_0227_EXP_3), EC 3.6.1.5, 3.6.3.6
   0.023208 prot_P40009 [cytoplasm] + ATP [cytoplasm] + H2O [cytoplasm] → ADP [cytoplasm] + H+ [extracellular] + phosphate [cytoplasm]
   Genes: YND1 [YER005W]
   Evidence: PMID 10409709

4. 2-methylbutyl transport (r_1098)
   2-methylbutyl acetate [cytoplasm] → 2-methylbutyl acetate [extracellular]
   Evidence: PMID 10653746

5. 4-aminobutyrate transport (r_1101_EXP_1)
   8.25364 prot_P32837 [cytoplasm] + gamma-aminobutyrate [extracellular] + H+ [extracellular] → gamma-aminobutyrate [cytoplasm] + H+ [cytoplasm]
   Genes: UGA4 [YDL210W]

6. 4-aminobutyrate transport (r_1101_EXP_2)
   13.0512 prot_P15380 [cytoplasm] + gamma-aminobutyrate [extracellular] + H+ [extracellular] → gamma-aminobutyrate [cytoplasm] + H+ [cytoplasm]
   Genes: PUT4 [YOR348C]

7. 5-aminolevulinate transport (r_1102)
   1.10997 prot_P32837 [cytoplasm] + 5-aminolevulinate [extracellular] + H+ [extracellular] → 5-aminolevulinate [cytoplasm] + H+ [cytoplasm]
   Genes: UGA4 [YDL210W]

8. 8-Amino-7-oxononanoate transport (r_1104)
   1.86456 prot_P53744 [cytoplasm] + 8-amino-7-oxononanoate [extracellular] + H+ [extracellular] → 8-amino-7-oxononanoate [cytoplasm] + H+ [cytoplasm]
   Genes: BIO5 [YNR056C]
   Evidence: PMID 10333520

9. acetic ester transport (r_1107)
   ethyl acetate [cytoplasm] → ethyl acetate [extracellular]
   Evidence: PMID 10653746

10. adenine transport (r_1108_EXP_1)
   13.5688 prot_P17064 [cytoplasm] + adenine [extracellular] + H+ [extracellular] → adenine [cytoplasm] + H+ [cytoplasm]
   Genes: FCY2 [YER056C]

11. adenine transport (r_1108_EXP_2)
   96.4333 prot_P40039 [cytoplasm] + adenine [extracellular] + H+ [extracellular] → adenine [cytoplasm] + H+ [cytoplasm]
   Genes: FCY21 [YER060W]

12. adenine transport (r_1108_EXP_3)
   170.378 prot_Q12119 [cytoplasm] + adenine [extracellular] + H+ [extracellular] → adenine [cytoplasm] + H+ [cytoplasm]
   Genes: FCY22 [YER060W-A]

13. adenosine transport (r_1109)
   38.0613 prot_P31381 [cytoplasm] + adenosine [extracellular] + H+ [extracellular] → adenosine [cytoplasm] + H+ [cytoplasm]
   Genes: FUN26 [YAL022C]
   Evidence: PMID 10827169

14. allantoate uniport (r_1113)
   1.29767 prot_P15365 [cytoplasm] + allantoate [extracellular] → allantoate [cytoplasm]
   Genes: DAL5 [YJR152W]

15. allantoin uniport (r_1114)
   10.2433 prot_Q04895 [cytoplasm] + allantoin [extracellular] → allantoin [cytoplasm]
   Genes: DAL4 [YIR028W]

16. ammonia transport (r_1115_EXP_1)
   0.565835 prot_Q12359 [cytoplasm] + ammonium [extracellular] → ammonium [cytoplasm]
   Genes: ATO3 [YDR384C]
   Evidence: PMID 12966084

17. ammonia transport (r_1115_EXP_2)
   1.02136 prot_P40260 [cytoplasm] + ammonium [extracellular] → ammonium [cytoplasm]
   Genes: MEP1 [YGR121C]
   Evidence: PMID 12966084

18. ammonia transport (r_1115_EXP_3)
   1.00627 prot_P41948 [cytoplasm] + ammonium [extracellular] → ammonium [cytoplasm]
   Genes: MEP2 [YNL142W]
   Evidence: PMID 12966084

19. ammonia transport (r_1115_EXP_4)
   1.01171 prot_P53390 [cytoplasm] + ammonium [extracellular] → ammonium [cytoplasm]
   Genes: MEP3 [YPR138C]
   Evidence: PMID 12966084

20. ammonia transport (reversible) (r_1115_REV_EXP_1)
   0.758283 prot_Q12359 [cytoplasm] + ammonium [cytoplasm] → ammonium [extracellular]
   Genes: ATO3 [YDR384C]
   Evidence: PMID 12966084

21. ammonia transport (reversible) (r_1115_REV_EXP_2)
   1.36874 prot_P40260 [cytoplasm] + ammonium [cytoplasm] → ammonium [extracellular]
   Genes: MEP1 [YGR121C]
   Evidence: PMID 12966084

22. ammonia transport (reversible) (r_1115_REV_EXP_3)
   1.34851 prot_P41948 [cytoplasm] + ammonium [cytoplasm] → ammonium [extracellular]
   Genes: MEP2 [YNL142W]
   Evidence: PMID 12966084

23. ammonia transport (reversible) (r_1115_REV_EXP_4)
   1.35581 prot_P53390 [cytoplasm] + ammonium [cytoplasm] → ammonium [extracellular]
   Genes: MEP3 [YPR138C]
   Evidence: PMID 12966084

24. biotin uptake (r_1119)
   12.4925 prot_P53241 [cytoplasm] + biotin [extracellular] + H+ [extracellular] → biotin [cytoplasm] + H+ [cytoplasm]
   Genes: VHT1 [YGR065C]

25. cytidine transport (r_1132)
   19.9508 prot_P31381 [cytoplasm] + cytidine [extracellular] + H+ [extracellular] → cytidine [cytoplasm] + H+ [cytoplasm]
   Genes: FUN26 [YAL022C]
   Evidence: PMID 10827170

26. cytosine transport (r_1133_EXP_1)
   1.20266 prot_P17064 [cytoplasm] + cytosine [extracellular] + H+ [extracellular] → cytosine [cytoplasm] + H+ [cytoplasm]
   Genes: FCY2 [YER056C]

27. cytosine transport (r_1133_EXP_2)
   10.8252 prot_P40039 [cytoplasm] + cytosine [extracellular] + H+ [extracellular] → cytosine [cytoplasm] + H+ [cytoplasm]
   Genes: FCY21 [YER060W]

28. cytosine transport (r_1133_EXP_3)
   23.3058 prot_Q12119 [cytoplasm] + cytosine [extracellular] + H+ [extracellular] → cytosine [cytoplasm] + H+ [cytoplasm]
   Genes: FCY22 [YER060W-A]

29. cytosine transport (r_1133_EXP_4)
   2.45482 prot_P53099 [cytoplasm] + cytosine [extracellular] + H+ [extracellular] → cytosine [cytoplasm] + H+ [cytoplasm]
   Genes: TPN1 [YGL186C]

30. D-fructose transport (r_1134_EXP_1)
   182.953 prot_P54854 [cytoplasm] + D-fructose [extracellular] → D-fructose [cytoplasm]
   Genes: HXT15 [YDL245C]
   Note: equation curated (Issue #332)

31. D-fructose transport (r_1134_EXP_10)
   491.013 prot_P40886 [cytoplasm] + D-fructose [extracellular] → D-fructose [cytoplasm]
   Genes: HXT8 [YJL214W]
   Note: equation curated (Issue #332)

32. D-fructose transport (r_1134_EXP_11)
   29.6443 prot_P40885 [cytoplasm] + D-fructose [extracellular] → D-fructose [cytoplasm]
   Genes: HXT9 [YJL219W]
   Note: equation curated (Issue #332)

33. D-fructose transport (r_1134_EXP_12)
   221.942 prot_P47185 [cytoplasm] + D-fructose [extracellular] → D-fructose [cytoplasm]
   Genes: HXT16 [YJR158W]
   Note: equation curated (Issue #332)

34. D-fructose transport (r_1134_EXP_13)
   15.883 prot_P23585 [cytoplasm] + D-fructose [extracellular] → D-fructose [cytoplasm]
   Genes: HXT2 [YMR011W]
   Note: equation curated (Issue #332)

35. D-fructose transport (r_1134_EXP_14)
   201.374 prot_P53631 [cytoplasm] + D-fructose [extracellular] → D-fructose [cytoplasm]
   Genes: HXT17 [YNR072W]
   Note: equation curated (Issue #332)

36. D-fructose transport (r_1134_EXP_15)
   7.48662 prot_P54862 [cytoplasm] + D-fructose [extracellular] → D-fructose [cytoplasm]
   Genes: HXT11 [YOL156W]
   Note: equation curated (Issue #332)

37. D-fructose transport (r_1134_EXP_2)
   38.212 prot_P39004 [cytoplasm] + D-fructose [extracellular] → D-fructose [cytoplasm]
   Genes: HXT7 [YDR342C]
   Note: equation curated (Issue #332)

38. D-fructose transport (r_1134_EXP_3)
   36.1034 prot_P39003 [cytoplasm] + D-fructose [extracellular] → D-fructose [cytoplasm]
   Genes: HXT6 [YDR343C]
   Note: equation curated (Issue #332)

39. D-fructose transport (r_1134_EXP_4)
   12.8005 prot_P32466 [cytoplasm] + D-fructose [extracellular] → D-fructose [cytoplasm]
   Genes: HXT3 [YDR345C]
   Note: equation curated (Issue #332)

40. D-fructose transport (r_1134_EXP_5)
   99.4187 prot_P39924 [cytoplasm] + D-fructose [extracellular] → D-fructose [cytoplasm]
   Genes: HXT13 [YEL069C]
   Note: equation curated (Issue #332)

41. D-fructose transport (r_1134_EXP_6)
   2.62554 prot_P43581 [cytoplasm] + D-fructose [extracellular] → D-fructose [cytoplasm]
   Genes: HXT10 [YFL011W]
   Note: equation curated (Issue #332)

42. D-fructose transport (r_1134_EXP_7)
   73.0344 prot_P32467 [cytoplasm] + D-fructose [extracellular] → D-fructose [cytoplasm]
   Genes: HXT4 [YHR092C]
   Note: equation curated (Issue #332)

43. D-fructose transport (r_1134_EXP_8)
   37.0056 prot_P32465 [cytoplasm] + D-fructose [extracellular] → D-fructose [cytoplasm]
   Genes: HXT1 [YHR094C]
   Note: equation curated (Issue #332)

44. D-fructose transport (r_1134_EXP_9)
   11.7529 prot_P38695 [cytoplasm] + D-fructose [extracellular] → D-fructose [cytoplasm]
   Genes: HXT5 [YHR096C]
   Note: equation curated (Issue #332)

45. D-galactose transport (r_1135_EXP_1)
   6.04883 prot_P43581 [cytoplasm] + D-galactose [extracellular] + H+ [extracellular] → D-galactose [cytoplasm] + H+ [cytoplasm]
   Genes: HXT10 [YFL011W]

46. D-galactose transport (r_1135_EXP_2)
   5.86858 prot_P40885 [cytoplasm] + D-galactose [extracellular] + H+ [extracellular] → D-galactose [cytoplasm] + H+ [cytoplasm]
   Genes: HXT9 [YJL219W]

47. D-galactose transport (r_1135_EXP_3)
   7.89571 prot_P13181 [cytoplasm] + D-galactose [extracellular] + H+ [extracellular] → D-galactose [cytoplasm] + H+ [cytoplasm]
   Genes: GAL2 [YLR081W]

48. D-galactose transport (r_1135_EXP_4)
   9.049 prot_P42833 [cytoplasm] + D-galactose [extracellular] + H+ [extracellular] → D-galactose [cytoplasm] + H+ [cytoplasm]
   Genes: HXT14 [YNL318C]

49. D-galactose transport (r_1135_EXP_5)
   0.876087 prot_P54862 [cytoplasm] + D-galactose [extracellular] + H+ [extracellular] → D-galactose [cytoplasm] + H+ [cytoplasm]
   Genes: HXT11 [YOL156W]

50. D-lactate transport (r_1136)
   1398.54 prot_P36035 [cytoplasm] + (R)-lactate [extracellular] + H+ [extracellular] → (R)-lactate [cytoplasm] + H+ [cytoplasm]
   Genes: JEN1 [YKL217W]

51. D-mannose transport (r_1139_EXP_1)
   21.7523 prot_P54854 [cytoplasm] + D-mannose [extracellular] + H+ [extracellular] → D-mannose [cytoplasm] + H+ [cytoplasm]
   Genes: HXT15 [YDL245C]

52. D-mannose transport (r_1139_EXP_10)
   5.73779 prot_P40885 [cytoplasm] + D-mannose [extracellular] + H+ [extracellular] → D-mannose [cytoplasm] + H+ [cytoplasm]
   Genes: HXT9 [YJL219W]

53. D-mannose transport (r_1139_EXP_11)
   24.6278 prot_P47185 [cytoplasm] + D-mannose [extracellular] + H+ [extracellular] → D-mannose [cytoplasm] + H+ [cytoplasm]
   Genes: HXT16 [YJR158W]

54. D-mannose transport (r_1139_EXP_12)
   18.6313 prot_P53631 [cytoplasm] + D-mannose [extracellular] + H+ [extracellular] → D-mannose [cytoplasm] + H+ [cytoplasm]
   Genes: HXT17 [YNR072W]

55. D-mannose transport (r_1139_EXP_13)
   0.146034 prot_P54862 [cytoplasm] + D-mannose [extracellular] + H+ [extracellular] → D-mannose [cytoplasm] + H+ [cytoplasm]
   Genes: HXT11 [YOL156W]

56. D-mannose transport (r_1139_EXP_2)
   6.06356 prot_P39004 [cytoplasm] + D-mannose [extracellular] + H+ [extracellular] → D-mannose [cytoplasm] + H+ [cytoplasm]
   Genes: HXT7 [YDR342C]

57. D-mannose transport (r_1139_EXP_3)
   5.78697 prot_P32465 [cytoplasm] + D-mannose [extracellular] + H+ [extracellular] → D-mannose [cytoplasm] + H+ [cytoplasm]
   Genes: HXT1 [YHR094C]

58. D-mannose transport (r_1139_EXP_4)
   6.02105 prot_P39003 [cytoplasm] + D-mannose [extracellular] + H+ [extracellular] → D-mannose [cytoplasm] + H+ [cytoplasm]
   Genes: HXT6 [YDR343C]

59. D-mannose transport (r_1139_EXP_5)
   4.89741 prot_P32466 [cytoplasm] + D-mannose [extracellular] + H+ [extracellular] → D-mannose [cytoplasm] + H+ [cytoplasm]
   Genes: HXT3 [YDR345C]

60. D-mannose transport (r_1139_EXP_6)
   11.1327 prot_P39924 [cytoplasm] + D-mannose [extracellular] + H+ [extracellular] → D-mannose [cytoplasm] + H+ [cytoplasm]
   Genes: HXT13 [YEL069C]

61. D-mannose transport (r_1139_EXP_7)
   6.04883 prot_P43581 [cytoplasm] + D-mannose [extracellular] + H+ [extracellular] → D-mannose [cytoplasm] + H+ [cytoplasm]
   Genes: HXT10 [YFL011W]

62. D-mannose transport (r_1139_EXP_8)
   7.96044 prot_P38695 [cytoplasm] + D-mannose [extracellular] + H+ [extracellular] → D-mannose [cytoplasm] + H+ [cytoplasm]
   Genes: HXT5 [YHR096C]

63. D-mannose transport (r_1139_EXP_9)
   16.8671 prot_P40886 [cytoplasm] + D-mannose [extracellular] + H+ [extracellular] → D-mannose [cytoplasm] + H+ [cytoplasm]
   Genes: HXT8 [YJL214W]

64. glucose transport (r_1166_EXP_1)
   21.7523 prot_P54854 [cytoplasm] + D-glucose [extracellular] → D-glucose [cytoplasm]
   Genes: HXT15 [YDL245C]
   Evidence: PMID 10618490

65. glucose transport (r_1166_EXP_10)
   5.78697 prot_P32465 [cytoplasm] + D-glucose [extracellular] → D-glucose [cytoplasm]
   Genes: HXT1 [YHR094C]
   Evidence: PMID 10618490

66. glucose transport (r_1166_EXP_11)
   5.52775 prot_P38695 [cytoplasm] + D-glucose [extracellular] → D-glucose [cytoplasm]
   Genes: HXT5 [YHR096C]
   Evidence: PMID 10618490

67. glucose transport (r_1166_EXP_12)
   16.8671 prot_P40886 [cytoplasm] + D-glucose [extracellular] → D-glucose [cytoplasm]
   Genes: HXT8 [YJL214W]
   Evidence: PMID 10618490

68. glucose transport (r_1166_EXP_13)
   2.69946 prot_P40885 [cytoplasm] + D-glucose [extracellular] → D-glucose [cytoplasm]
   Genes: HXT9 [YJL219W]
   Evidence: PMID 10618490

69. glucose transport (r_1166_EXP_14)
   24.6278 prot_P47185 [cytoplasm] + D-glucose [extracellular] → D-glucose [cytoplasm]
   Genes: HXT16 [YJR158W]
   Evidence: PMID 10618490

70. glucose transport (r_1166_EXP_15)
   5.76618 prot_P0CE00 [cytoplasm] + D-glucose [extracellular] → D-glucose [cytoplasm]
   Genes: MPH3 [YJR160C]
   Evidence: PMID 10618490

71. glucose transport (r_1166_EXP_16)
   7.89571 prot_P13181 [cytoplasm] + D-glucose [extracellular] → D-glucose [cytoplasm]
   Genes: GAL2 [YLR081W]
   Evidence: PMID 10618490

72. glucose transport (r_1166_EXP_17)
   2.74953 prot_P23585 [cytoplasm] + D-glucose [extracellular] → D-glucose [cytoplasm]
   Genes: HXT2 [YMR011W]
   Evidence: PMID 10618490

73. glucose transport (r_1166_EXP_18)
   18.6313 prot_P53631 [cytoplasm] + D-glucose [extracellular] → D-glucose [cytoplasm]
   Genes: HXT17 [YNR072W]
   Evidence: PMID 10618490

74. glucose transport (r_1166_EXP_19)
   5.98073 prot_P54862 [cytoplasm] + D-glucose [extracellular] → D-glucose [cytoplasm]
   Genes: HXT11 [YOL156W]
   Evidence: PMID 10618490

75. glucose transport (r_1166_EXP_2)
   6.0635 prot_P0CD99 [cytoplasm] + D-glucose [extracellular] → D-glucose [cytoplasm]
   Genes: MPH2 [YDL247W]
   Evidence: PMID 10618490

76. glucose transport (r_1166_EXP_20)
   8.63413 prot_Q04162 [cytoplasm] + D-glucose [extracellular] → D-glucose [cytoplasm]
   Genes: CIN10 [YDR387C]
   Evidence: PMID 10618490

77. glucose transport (r_1166_EXP_3)
   6.06356 prot_P39004 [cytoplasm] + D-glucose [extracellular] → D-glucose [cytoplasm]
   Genes: HXT7 [YDR342C]
   Evidence: PMID 10618490

78. glucose transport (r_1166_EXP_4)
   6.02105 prot_P39003 [cytoplasm] + D-glucose [extracellular] → D-glucose [cytoplasm]
   Genes: HXT6 [YDR343C]
   Evidence: PMID 10618490

79. glucose transport (r_1166_EXP_5)
   1.30275 prot_P32466 [cytoplasm] + D-glucose [extracellular] → D-glucose [cytoplasm]
   Genes: HXT3 [YDR345C]
   Evidence: PMID 10618490

80. glucose transport (r_1166_EXP_6)
   12.7828 prot_P39932 [cytoplasm] + D-glucose [extracellular] → D-glucose [cytoplasm]
   Genes: STL1 [YDR536W]
   Evidence: PMID 10618490

81. glucose transport (r_1166_EXP_7)
   11.1327 prot_P39924 [cytoplasm] + D-glucose [extracellular] → D-glucose [cytoplasm]
   Genes: HXT13 [YEL069C]
   Evidence: PMID 10618490

82. glucose transport (r_1166_EXP_8)
   6.04883 prot_P43581 [cytoplasm] + D-glucose [extracellular] → D-glucose [cytoplasm]
   Genes: HXT10 [YFL011W]
   Evidence: PMID 10618490

83. glucose transport (r_1166_EXP_9)
   3.58337 prot_P32467 [cytoplasm] + D-glucose [extracellular] → D-glucose [cytoplasm]
   Genes: HXT4 [YHR092C]
   Evidence: PMID 10618490

84. glutathione transport (r_1167)
   5.67495 prot_P40897 [cytoplasm] + glutathione [extracellular] → glutathione [cytoplasm]
   Genes: OPT1 [YJL212C]
   Evidence: PMID 10788431

85. guanine transport (r_1176_EXP_1)
   1.98391 prot_P17064 [cytoplasm] + guanine [extracellular] + H+ [extracellular] → guanine [cytoplasm] + H+ [cytoplasm]
   Genes: FCY2 [YER056C]

86. guanine transport (r_1176_EXP_2)
   26.9324 prot_P40039 [cytoplasm] + guanine [extracellular] + H+ [extracellular] → guanine [cytoplasm] + H+ [cytoplasm]
   Genes: FCY21 [YER060W]

87. guanine transport (r_1176_EXP_3)
   75.935 prot_Q12119 [cytoplasm] + guanine [extracellular] + H+ [extracellular] → guanine [cytoplasm] + H+ [cytoplasm]
   Genes: FCY22 [YER060W-A]

88. inositol transport (r_1177_EXP_1)
   13.0909 prot_P30605 [cytoplasm] + H+ [extracellular] + myo-inositol [extracellular] → H+ [cytoplasm] + myo-inositol [cytoplasm]
   Genes: ITR1 [YDR497C]

89. inositol transport (r_1177_EXP_2)
   27.3771 prot_P30606 [cytoplasm] + H+ [extracellular] + myo-inositol [extracellular] → H+ [cytoplasm] + myo-inositol [cytoplasm]
   Genes: ITR2 [YOL103W]

90. iron (II) transport (r_1178_EXP_1)
   7.92828 prot_P40988 [cytoplasm] + iron(2+) [extracellular] → iron(2+) [cytoplasm]
   Genes: FET4 [YMR319C]
   Evidence: PMID 9115232

91. iron (II) transport (r_1178_EXP_2)
   9.13636 prot_P38993 [cytoplasm] + iron(2+) [extracellular] → iron(2+) [cytoplasm]
   Genes: FET3 [YMR058W]
   Evidence: PMID 9115232

92. isoamyl acetate transport (r_1180)
   isoamyl acetate [cytoplasm] → isoamyl acetate [extracellular]
   Evidence: PMID 10653746

93. isobutyl acetate transport (r_1181)
   isobutyl acetate [cytoplasm] → isobutyl acetate [extracellular]
   Evidence: PMID 10653746

94. L-alanine transport (r_1183_EXP_1)
   20.4305 prot_P25376 [cytoplasm] + H+ [extracellular] + L-alanine [extracellular] → H+ [cytoplasm] + L-alanine [cytoplasm]
   Genes: AGP1 [YCL025C]
   Evidence: PMID 7495881, 9489675

95. L-alanine transport (r_1183_EXP_2)
   5.22288 prot_P19145 [cytoplasm] + H+ [extracellular] + L-alanine [extracellular] → H+ [cytoplasm] + L-alanine [cytoplasm]
   Genes: GAP1 [YKR039W]
   Evidence: PMID 7495881, 9489675

96. L-alanine transport (r_1183_EXP_3)
   9.64515 prot_P15380 [cytoplasm] + H+ [extracellular] + L-alanine [extracellular] → H+ [cytoplasm] + L-alanine [cytoplasm]
   Genes: PUT4 [YOR348C]
   Evidence: PMID 7495881, 9489675

97. L-alanine transport (r_1183_EXP_4)
   10.4197 prot_P53388 [cytoplasm] + H+ [extracellular] + L-alanine [extracellular] → H+ [cytoplasm] + L-alanine [cytoplasm]
   Genes: DIP5 [YPL265W]
   Evidence: PMID 7495881, 9489675

98. L-arganine transport (r_1184_EXP_1)
   4.14182 prot_P04817 [cytoplasm] + H+ [extracellular] + L-arginine [extracellular] → H+ [cytoplasm] + L-arginine [cytoplasm]
   Genes: CAN1 [YEL063C]

99. L-arganine transport (r_1184_EXP_2)
   3.00868 prot_P19145 [cytoplasm] + H+ [extracellular] + L-arginine [extracellular] → H+ [cytoplasm] + L-arginine [cytoplasm]
   Genes: GAP1 [YKR039W]

100. L-arganine transport (r_1184_EXP_3)
   4.70753 prot_P38971 [cytoplasm] + H+ [extracellular] + L-arginine [extracellular] → H+ [cytoplasm] + L-arginine [cytoplasm]
   Genes: ALP1 [YNL270C]

101. L-asparagine transport (r_1186_EXP_1)
   13.7234 prot_P25376 [cytoplasm] + H+ [extracellular] + L-asparagine [extracellular] → H+ [cytoplasm] + L-asparagine [cytoplasm]
   Genes: AGP1 [YCL025C]
   Evidence: PMID 8660458

102. L-asparagine transport (r_1186_EXP_2)
   5.86026 prot_P48813 [cytoplasm] + H+ [extracellular] + L-asparagine [extracellular] → H+ [cytoplasm] + L-asparagine [cytoplasm]
   Genes: GNP1 [YDR508C]
   Evidence: PMID 8660458

103. L-asparagine transport (r_1186_EXP_3)
   2.20927 prot_P19145 [cytoplasm] + H+ [extracellular] + L-asparagine [extracellular] → H+ [cytoplasm] + L-asparagine [cytoplasm]
   Genes: GAP1 [YKR039W]
   Evidence: PMID 8660458

104. L-asparagine transport (r_1186_EXP_4)
   4.31672 prot_P53388 [cytoplasm] + H+ [extracellular] + L-asparagine [extracellular] → H+ [cytoplasm] + L-asparagine [cytoplasm]
   Genes: DIP5 [YPL265W]
   Evidence: PMID 8660458

105. L-aspartate transport (r_1190_EXP_1)
   51.2543 prot_P43548 [cytoplasm] + H+ [extracellular] + L-aspartate [extracellular] → H+ [cytoplasm] + L-aspartate [cytoplasm]
   Genes: AGP3 [YFL055W]

106. L-aspartate transport (r_1190_EXP_2)
   1.63474 prot_P19145 [cytoplasm] + H+ [extracellular] + L-aspartate [extracellular] → H+ [cytoplasm] + L-aspartate [cytoplasm]
   Genes: GAP1 [YKR039W]

107. L-aspartate transport (r_1190_EXP_3)
   3.11766 prot_P53388 [cytoplasm] + H+ [extracellular] + L-aspartate [extracellular] → H+ [cytoplasm] + L-aspartate [cytoplasm]
   Genes: DIP5 [YPL265W]

108. L-cystine transport (r_1192_EXP_1)
   15.9803 prot_P38084 [cytoplasm] + H+ [extracellular] + L-cysteine [extracellular] → H+ [cytoplasm] + L-cysteine [cytoplasm]
   Genes: BAP2 [YBR068C]
   Evidence: PMID 9573211

109. L-cystine transport (r_1192_EXP_2)
   9.04025 prot_P38085 [cytoplasm] + H+ [extracellular] + L-cysteine [extracellular] → H+ [cytoplasm] + L-cysteine [cytoplasm]
   Genes: TAT1 [YBR069C]
   Evidence: PMID 9573211

110. L-cystine transport (r_1192_EXP_3)
   13.1802 prot_P25376 [cytoplasm] + H+ [extracellular] + L-cysteine [extracellular] → H+ [cytoplasm] + L-cysteine [cytoplasm]
   Genes: AGP1 [YCL025C]
   Evidence: PMID 9573211

111. L-cystine transport (r_1192_EXP_4)
   4.29049 prot_P41815 [cytoplasm] + H+ [extracellular] + L-cysteine [extracellular] → H+ [cytoplasm] + L-cysteine [cytoplasm]
   Genes: BAP3 [YDR046C]
   Evidence: PMID 9573211

112. L-cystine transport (r_1192_EXP_5)
   3.86374 prot_P48813 [cytoplasm] + H+ [extracellular] + L-cysteine [extracellular] → H+ [cytoplasm] + L-cysteine [cytoplasm]
   Genes: GNP1 [YDR508C]
   Evidence: PMID 9573211

113. L-cystine transport (r_1192_EXP_6)
   2.0808 prot_P19145 [cytoplasm] + H+ [extracellular] + L-cysteine [extracellular] → H+ [cytoplasm] + L-cysteine [cytoplasm]
   Genes: GAP1 [YKR039W]
   Evidence: PMID 9573211

114. L-cystine transport (r_1192_EXP_7)
   4.95494 prot_P38967 [cytoplasm] + H+ [extracellular] + L-cysteine [extracellular] → H+ [cytoplasm] + L-cysteine [cytoplasm]
   Genes: TAT2 [YOL020W]
   Evidence: PMID 9573211

115. L-glutamate transport (r_1196_EXP_1)
   7.88339 prot_P25376 [cytoplasm] + H+ [extracellular] + L-glutamate [extracellular] → H+ [cytoplasm] + L-glutamate [cytoplasm]
   Genes: AGP1 [YCL025C]

116. L-glutamate transport (r_1196_EXP_2)
   92.5612 prot_P43548 [cytoplasm] + H+ [extracellular] + L-glutamate [extracellular] → H+ [cytoplasm] + L-glutamate [cytoplasm]
   Genes: AGP3 [YFL055W]

117. L-glutamate transport (r_1196_EXP_3)
   2.02949 prot_P19145 [cytoplasm] + H+ [extracellular] + L-glutamate [extracellular] → H+ [cytoplasm] + L-glutamate [cytoplasm]
   Genes: GAP1 [YKR039W]

118. L-glutamate transport (r_1196_EXP_4)
   4.36613 prot_P53388 [cytoplasm] + H+ [extracellular] + L-glutamate [extracellular] → H+ [cytoplasm] + L-glutamate [cytoplasm]
   Genes: DIP5 [YPL265W]

119. L-glutamine transport (r_1199_EXP_1)
   13.4989 prot_P25376 [cytoplasm] + H+ [extracellular] + L-glutamine [extracellular] → H+ [cytoplasm] + L-glutamine [cytoplasm]
   Genes: AGP1 [YCL025C]

120. L-glutamine transport (r_1199_EXP_2)
   5.38298 prot_P48813 [cytoplasm] + H+ [extracellular] + L-glutamine [extracellular] → H+ [cytoplasm] + L-glutamine [cytoplasm]
   Genes: GNP1 [YDR508C]

121. L-glutamine transport (r_1199_EXP_3)
   1.88696 prot_P19145 [cytoplasm] + H+ [extracellular] + L-glutamine [extracellular] → H+ [cytoplasm] + L-glutamine [cytoplasm]
   Genes: GAP1 [YKR039W]

122. L-glutamine transport (r_1199_EXP_4)
   4.23157 prot_P53388 [cytoplasm] + H+ [extracellular] + L-glutamine [extracellular] → H+ [cytoplasm] + L-glutamine [cytoplasm]
   Genes: DIP5 [YPL265W]

123. L-histidine transport (r_1201_EXP_1)
   7.61684 prot_P38085 [cytoplasm] + H+ [extracellular] + L-histidine [extracellular] → H+ [cytoplasm] + L-histidine [cytoplasm]
   Genes: TAT1 [YBR069C]

124. L-histidine transport (r_1201_EXP_2)
   15.3561 prot_P06775 [cytoplasm] + H+ [extracellular] + L-histidine [extracellular] → H+ [cytoplasm] + L-histidine [cytoplasm]
   Genes: HIP1 [YGR191W]

125. L-histidine transport (r_1201_EXP_3)
   2.17615 prot_P19145 [cytoplasm] + H+ [extracellular] + L-histidine [extracellular] → H+ [cytoplasm] + L-histidine [cytoplasm]
   Genes: GAP1 [YKR039W]

126. L-isoleucine transport (r_1205_EXP_1)
   21.1915 prot_P38084 [cytoplasm] + H+ [extracellular] + L-isoleucine [extracellular] → H+ [cytoplasm] + L-isoleucine [cytoplasm]
   Genes: BAP2 [YBR068C]

127. L-isoleucine transport (r_1205_EXP_2)
   11.9253 prot_P38085 [cytoplasm] + H+ [extracellular] + L-isoleucine [extracellular] → H+ [cytoplasm] + L-isoleucine [cytoplasm]
   Genes: TAT1 [YBR069C]

128. L-isoleucine transport (r_1205_EXP_3)
   18.8527 prot_P25376 [cytoplasm] + H+ [extracellular] + L-isoleucine [extracellular] → H+ [cytoplasm] + L-isoleucine [cytoplasm]
   Genes: AGP1 [YCL025C]

129. L-isoleucine transport (r_1205_EXP_4)
   7.30907 prot_P41815 [cytoplasm] + H+ [extracellular] + L-isoleucine [extracellular] → H+ [cytoplasm] + L-isoleucine [cytoplasm]
   Genes: BAP3 [YDR046C]

130. L-isoleucine transport (r_1205_EXP_5)
   2.70632 prot_P19145 [cytoplasm] + H+ [extracellular] + L-isoleucine [extracellular] → H+ [cytoplasm] + L-isoleucine [cytoplasm]
   Genes: GAP1 [YKR039W]

131. L-lactate transport (r_1207)
   1398.54 prot_P36035 [cytoplasm] + (S)-lactate [extracellular] + H+ [extracellular] → (S)-lactate [cytoplasm] + H+ [cytoplasm]
   Genes: JEN1 [YKL217W]
   Evidence: PMID 10198029

132. L-leucine transport (r_1211_EXP_1)
   21.5288 prot_P38084 [cytoplasm] + H+ [extracellular] + L-leucine [extracellular] → H+ [cytoplasm] + L-leucine [cytoplasm]
   Genes: BAP2 [YBR068C]

133. L-leucine transport (r_1211_EXP_2)
   6.91558 prot_P38085 [cytoplasm] + H+ [extracellular] + L-leucine [extracellular] → H+ [cytoplasm] + L-leucine [cytoplasm]
   Genes: TAT1 [YBR069C]

134. L-leucine transport (r_1211_EXP_3)
   10.2224 prot_P25376 [cytoplasm] + H+ [extracellular] + L-leucine [extracellular] → H+ [cytoplasm] + L-leucine [cytoplasm]
   Genes: AGP1 [YCL025C]

135. L-leucine transport (r_1211_EXP_4)
   8.19475 prot_P41815 [cytoplasm] + H+ [extracellular] + L-leucine [extracellular] → H+ [cytoplasm] + L-leucine [cytoplasm]
   Genes: BAP3 [YDR046C]

136. L-leucine transport (r_1211_EXP_5)
   4.2273 prot_P48813 [cytoplasm] + H+ [extracellular] + L-leucine [extracellular] → H+ [cytoplasm] + L-leucine [cytoplasm]
   Genes: GNP1 [YDR508C]

137. L-leucine transport (r_1211_EXP_6)
   1.87347 prot_P19145 [cytoplasm] + H+ [extracellular] + L-leucine [extracellular] → H+ [cytoplasm] + L-leucine [cytoplasm]
   Genes: GAP1 [YKR039W]

138. L-lysine transport (r_1213_EXP_1)
   3.6827 prot_P19145 [cytoplasm] + H+ [extracellular] + L-lysine [extracellular] → H+ [cytoplasm] + L-lysine [cytoplasm]
   Genes: GAP1 [YKR039W]

139. L-lysine transport (r_1213_EXP_2)
   3.25183 prot_P32487 [cytoplasm] + H+ [extracellular] + L-lysine [extracellular] → H+ [cytoplasm] + L-lysine [cytoplasm]
   Genes: LYP1 [YNL268W]

140. L-methionine transport (r_1214_EXP_1)
   35.2408 prot_P38084 [cytoplasm] + H+ [extracellular] + L-methionine [extracellular] → H+ [cytoplasm] + L-methionine [cytoplasm]
   Genes: BAP2 [YBR068C]

141. L-methionine transport (r_1214_EXP_2)
   20.61 prot_P25376 [cytoplasm] + H+ [extracellular] + L-methionine [extracellular] → H+ [cytoplasm] + L-methionine [cytoplasm]
   Genes: AGP1 [YCL025C]

142. L-methionine transport (r_1214_EXP_3)
   16.6017 prot_P41815 [cytoplasm] + H+ [extracellular] + L-methionine [extracellular] → H+ [cytoplasm] + L-methionine [cytoplasm]
   Genes: BAP3 [YDR046C]

143. L-methionine transport (r_1214_EXP_4)
   6.98296 prot_P48813 [cytoplasm] + H+ [extracellular] + L-methionine [extracellular] → H+ [cytoplasm] + L-methionine [cytoplasm]
   Genes: GNP1 [YDR508C]

144. L-methionine transport (r_1214_EXP_5)
   0.599442 prot_P50276 [cytoplasm] + H+ [extracellular] + L-methionine [extracellular] → H+ [cytoplasm] + L-methionine [cytoplasm]
   Genes: MUP1 [YGR055W]

145. L-methionine transport (r_1214_EXP_6)
   27.7122 prot_P38734 [cytoplasm] + H+ [extracellular] + L-methionine [extracellular] → H+ [cytoplasm] + L-methionine [cytoplasm]
   Genes: MUP3 [YHL036W]

146. L-methionine transport (r_1214_EXP_7)
   2.11624 prot_P19145 [cytoplasm] + H+ [extracellular] + L-methionine [extracellular] → H+ [cytoplasm] + L-methionine [cytoplasm]
   Genes: GAP1 [YKR039W]

147. L-phenylalanine transport (r_1215_EXP_1)
   16.0662 prot_P38084 [cytoplasm] + H+ [extracellular] + L-phenylalanine [extracellular] → H+ [cytoplasm] + L-phenylalanine [cytoplasm]
   Genes: BAP2 [YBR068C]

148. L-phenylalanine transport (r_1215_EXP_2)
   8.13834 prot_P25376 [cytoplasm] + H+ [extracellular] + L-phenylalanine [extracellular] → H+ [cytoplasm] + L-phenylalanine [cytoplasm]
   Genes: AGP1 [YCL025C]

149. L-phenylalanine transport (r_1215_EXP_3)
   5.22435 prot_P41815 [cytoplasm] + H+ [extracellular] + L-phenylalanine [extracellular] → H+ [cytoplasm] + L-phenylalanine [cytoplasm]
   Genes: BAP3 [YDR046C]

150. L-phenylalanine transport (r_1215_EXP_4)
   1.68609 prot_P19145 [cytoplasm] + H+ [extracellular] + L-phenylalanine [extracellular] → H+ [cytoplasm] + L-phenylalanine [cytoplasm]
   Genes: GAP1 [YKR039W]

151. L-phenylalanine transport (r_1215_EXP_5)
   3.3239 prot_P38967 [cytoplasm] + H+ [extracellular] + L-phenylalanine [extracellular] → H+ [cytoplasm] + L-phenylalanine [cytoplasm]
   Genes: TAT2 [YOL020W]

152. L-proline transport (r_1216_EXP_1)
   5.53013 prot_P19145 [cytoplasm] + H+ [extracellular] + L-proline [extracellular] → H+ [cytoplasm] + L-proline [cytoplasm]
   Genes: GAP1 [YKR039W]

153. L-proline transport (r_1216_EXP_2)
   7.9708 prot_P15380 [cytoplasm] + H+ [extracellular] + L-proline [extracellular] → H+ [cytoplasm] + L-proline [cytoplasm]
   Genes: PUT4 [YOR348C]

154. L-serine transport (r_1217_EXP_1)
   16.2879 prot_P25376 [cytoplasm] + H+ [extracellular] + L-serine [extracellular] → H+ [cytoplasm] + L-serine [cytoplasm]
   Genes: AGP1 [YCL025C]

155. L-serine transport (r_1217_EXP_2)
   7.41296 prot_P48813 [cytoplasm] + H+ [extracellular] + L-serine [extracellular] → H+ [cytoplasm] + L-serine [cytoplasm]
   Genes: GNP1 [YDR508C]

156. L-serine transport (r_1217_EXP_3)
   66.5056 prot_P43548 [cytoplasm] + H+ [extracellular] + L-serine [extracellular] → H+ [cytoplasm] + L-serine [cytoplasm]
   Genes: AGP3 [YFL055W]

157. L-serine transport (r_1217_EXP_4)
   3.12301 prot_P19145 [cytoplasm] + H+ [extracellular] + L-serine [extracellular] → H+ [cytoplasm] + L-serine [cytoplasm]
   Genes: GAP1 [YKR039W]

158. L-serine transport (r_1217_EXP_5)
   6.82931 prot_P53388 [cytoplasm] + H+ [extracellular] + L-serine [extracellular] → H+ [cytoplasm] + L-serine [cytoplasm]
   Genes: DIP5 [YPL265W]

159. L-serine transport (r_1217_EXP_6)
   6.27102 prot_Q12116 [cytoplasm] + H+ [extracellular] + L-serine [extracellular] → H+ [cytoplasm] + L-serine [cytoplasm]
   Genes: TMS1 [YDR105C]

160. L-threonine transport (r_1218_EXP_1)
   13.4606 prot_P25376 [cytoplasm] + H+ [extracellular] + L-threonine [extracellular] → H+ [cytoplasm] + L-threonine [cytoplasm]
   Genes: AGP1 [YCL025C]
   Evidence: PMID 9489675

161. L-threonine transport (r_1218_EXP_2)
   4.09899 prot_P48813 [cytoplasm] + H+ [extracellular] + L-threonine [extracellular] → H+ [cytoplasm] + L-threonine [cytoplasm]
   Genes: GNP1 [YDR508C]
   Evidence: PMID 9489675

162. L-threonine transport (r_1218_EXP_3)
   2.05657 prot_P19145 [cytoplasm] + H+ [extracellular] + L-threonine [extracellular] → H+ [cytoplasm] + L-threonine [cytoplasm]
   Genes: GAP1 [YKR039W]
   Evidence: PMID 9489675